Drug metabolism in Streptococcus pneumoniae GA44452
Subsystem of AGORA2 Streptococcus pneumoniae GA44452, a genome-scale metabolic model of Streptococcus pneumoniae GA44452, version 2.01. It holds 5 reactions and 3 genes.

1. Chloramphenicol Microbiota nitroreduction (CAP_NR)
   Chloramphenicol + H+ + NADPH <=> H2O + NADP+ + Nitrosochloramphenicol  (cytosol)
   Genes: 760825.3.617.peg

2. Clonazepam Microbiota nitroreduction (CZP_NR)
   Clonazepam + 3 H+ + 3 NADPH <=> 7-Aminoclonazepam + 2 H2O + 3 NADP+  (cytosol)
   Genes: 760825.3.617.peg

3. Cytidine Deaminase (Gemcitabine) (DFDCYTDD)
   Gemcitabine + H2O + H+ => 2,2-Difluorodeoxyuridine + Ammonium  (cytosol)
   Genes: 760825.3.837.peg

4. B-Galactosidase (Lactulose), Extracellular (GALASE_LACTLe)
   H2O + Lactulose => D-Fructose + D-Galactose  (extracellular space)
   Genes: 760825.3.641_8.peg

5. Nitrazepam Microbiota nitroreduction (NZP_NR)
   3 H+ + 3 NADPH + Nitrazepam, Benzalin, Neozepam <=> 7-Amino Nitrozepam + 2 H2O + 3 NADP+  (cytosol)
   Genes: 760825.3.617.peg

Genes: 760825.3.617.peg, 760825.3.837.peg, 760825.3.641_8.peg